Pathway: Nucleotide metabolism - Pseudolabrys taiwanensis
KEGG pathway ptaw01232
Organism: Pseudolabrys taiwanensis (Prokaryotes > Bacteria > Alphaproteobacteria > Pseudolabrys)
Genes are placed on KEGG's reference pathway by orthology. The organism may not use every step.
Class: Pathway map

[Deoxyribonucleotide biosynthesis, ADP/GDP/CDP/UDP => dATP/dGTP/dCTP/dUTP (module M00053, complete in this genome)]
1. ADP => dADP. dADP + Thioredoxin disulfide + H2O <=> Thioredoxin + ADP (R02017, EC 1.17.4.1). Catalysed by ribonucleoside-diphosphate reductase alpha chain: DW352_07975, DW352_19740; ribonucleoside-diphosphate reductase beta chain: DW352_19745.
2. dADP <=> dATP. ATP + dADP <=> ADP + dATP (R01137, EC 2.7.4.6). Catalysed by nucleoside-diphosphate kinase: DW352_08215.
3. New starting compound: GDP => dGDP. dGDP + Thioredoxin disulfide + H2O <=> GDP + Thioredoxin (R02019, EC 1.17.4.1). Catalysed by ribonucleoside-diphosphate reductase alpha chain: DW352_07975, DW352_19740; ribonucleoside-diphosphate reductase beta chain: DW352_19745.
4. dGDP <=> dGTP. ATP + dGDP <=> ADP + dGTP (R01857, EC 2.7.4.6). Catalysed by nucleoside-diphosphate kinase: DW352_08215.
5. New starting compound: CDP => dCDP. dCDP + Thioredoxin disulfide + H2O <=> Thioredoxin + CDP (R02024, EC 1.17.4.1). Catalysed by ribonucleoside-diphosphate reductase alpha chain: DW352_07975, DW352_19740; ribonucleoside-diphosphate reductase beta chain: DW352_19745.
6. dCDP <=> dCTP. ATP + dCDP <=> ADP + dCTP (R02326, EC 2.7.4.6). Catalysed by nucleoside-diphosphate kinase: DW352_08215.
7. New starting compound: UDP <=> dUDP. dUDP + Thioredoxin disulfide + H2O <=> Thioredoxin + UDP (R02018, EC 1.17.4.1). Catalysed by ribonucleoside-diphosphate reductase alpha chain: DW352_07975, DW352_19740; ribonucleoside-diphosphate reductase beta chain: DW352_19745.
8. dUDP <=> dUTP. ATP + dUDP <=> ADP + dUTP (R02331, EC 2.7.4.6). Catalysed by nucleoside-diphosphate kinase: DW352_08215.

[Pyrimidine deoxyribonucleotide biosynthesis, UDP => dTTP (module M00938, complete in this genome)]
1. UDP <=> dUDP. Reaction R02018 (DW352_07975, DW352_19740, DW352_19745), as in step 7 of module M00053.
2. dUDP <=> dUTP. Reaction R02331 (DW352_08215), as in step 8 of module M00053.
3. dUTP => dUMP. dUTP + H2O <=> dUMP + Diphosphate (R02100, EC 3.6.1.23). Catalysed by dUTP diphosphatase: DW352_18715.
4. dUMP => dTMP. dUMP + 5,10-Methylenetetrahydrofolate <=> Dihydrofolate + dTMP (R02101, EC 2.1.1.45). Catalysed by thymidylate synthase: DW352_25600.
5. dTMP => dTDP. ATP + dTMP <=> ADP + dTDP (R02094, EC 2.7.4.9). Catalysed by dTMP kinase: DW352_05070.
6. dTDP <=> dTTP. ATP + dTDP <=> ADP + dTTP (R02093, EC 2.7.4.6). Catalysed by nucleoside-diphosphate kinase: DW352_08215.

[Guanine ribonucleotide biosynthesis, IMP => GDP,GTP (module M00050, complete in this genome)]
1. IMP => Xanthosine 5'-phosphate. IMP + NAD+ + H2O <=> Xanthosine 5'-phosphate + NADH + H+ (R01130, EC 1.1.1.205). Catalysed by IMP dehydrogenase: DW352_08730.
2. Xanthosine 5'-phosphate => GMP. ATP + Xanthosine 5'-phosphate + Ammonia <=> AMP + Diphosphate + GMP (R01230, EC 6.3.5.2). Catalysed by GMP synthase (glutamine-hydrolysing): DW352_08685, DW352_19510. Alternatively: ATP + Xanthosine 5'-phosphate + L-Glutamine + H2O <=> AMP + Diphosphate + GMP + L-Glutamate (R01231, EC 6.3.5.2). Catalysed by GMP synthase (glutamine-hydrolysing): DW352_08685, DW352_19510.
3. GMP <=> GDP. ATP + GMP <=> ADP + GDP (R00332, EC 2.7.4.8). Catalysed by guanylate kinase: DW352_08300.
4. GDP <=> GTP. ATP + GDP <=> ADP + GTP (R00330, EC 2.7.4.6). Catalysed by nucleoside-diphosphate kinase: DW352_08215.

[Pyrimidine ribonucleotide biosynthesis, UMP => UDP/UTP,CDP/CTP (module M00052, complete in this genome)]
1. UMP <=> UDP. ATP + UMP <=> ADP + UDP (R00158, EC 2.7.4.22). Catalysed by uridylate kinase: DW352_04465.
2. UDP <=> UTP. ATP + UDP <=> ADP + UTP (R00156, EC 2.7.4.6). Catalysed by nucleoside-diphosphate kinase: DW352_08215.
3. UTP => CTP. ATP + UTP + Ammonia <=> ADP + Orthophosphate + CTP (R00571, EC 6.3.4.2). Catalysed by CTP synthase: DW352_04630. Alternatively: ATP + UTP + L-Glutamine + H2O <=> ADP + Orthophosphate + CTP + L-Glutamate (R00573, EC 6.3.4.2). Catalysed by CTP synthase: DW352_04630.
4. CTP <=> CDP. ATP + CDP <=> ADP + CTP (R00570, EC 2.7.4.6). Catalysed by nucleoside-diphosphate kinase: DW352_08215.

[Adenine ribonucleotide degradation, AMP => Urate (module M00958, complete in this genome)]
1. AMP => IMP. Reaction R00181. No gene is listed for this step.
2. IMP => Inosine. IMP + H2O <=> Inosine + Orthophosphate (R01126, EC 3.1.3.5). Catalysed by 5'-nucleotidase: DW352_16140; 5'/3'-nucleotidase: DW352_06060.
3. From the substrate of step 1: AMP => Adenosine. AMP + H2O <=> Adenosine + Orthophosphate (R00183, EC 3.1.3.5). Catalysed by 5'-nucleotidase: DW352_16140; 5'/3'-nucleotidase: DW352_06060.
4. Adenosine => Inosine. Adenosine + H2O <=> Inosine + Ammonia (R01560, EC 3.5.4.4). Catalysed by purine-nucleoside/S-methyl-5'-thioadenosine phosphorylase / adenosine deaminase: pgeF (DW352_23735).
5. Inosine <=> Hypoxanthine. Inosine + Orthophosphate <=> Hypoxanthine + alpha-D-Ribose 1-phosphate (R01863, EC 2.4.2.1). Catalysed by purine-nucleoside/S-methyl-5'-thioadenosine phosphorylase / adenosine deaminase: pgeF.
6. Hypoxanthine => Xanthine. Hypoxanthine + NAD+ + H2O <=> Xanthine + NADH + H+ (R01768, EC 1.17.1.4). Catalysed by xanthine dehydrogenase YagR molybdenum-binding subunit: DW352_26085; xanthine dehydrogenase YagS FAD-binding subunit: DW352_26090; xanthine dehydrogenase YagT iron-sulfur-binding subunit: DW352_26095.
7. Xanthine => Urate. Xanthine + NAD+ + H2O <=> Urate + NADH + H+ (R02103, EC 1.17.1.4). Catalysed by xanthine dehydrogenase YagR molybdenum-binding subunit: DW352_26085; xanthine dehydrogenase YagS FAD-binding subunit: DW352_26090; xanthine dehydrogenase YagT iron-sulfur-binding subunit: DW352_26095.

[Adenine ribonucleotide biosynthesis, IMP => ADP,ATP (module M00049, complete in this genome)]
1. IMP => N6-(1,2-Dicarboxyethyl)-AMP. GTP + IMP + L-Aspartate <=> GDP + Orthophosphate + N6-(1,2-Dicarboxyethyl)-AMP (R01135, EC 6.3.4.4). Catalysed by adenylosuccinate synthase: DW352_12820.
2. N6-(1,2-Dicarboxyethyl)-AMP => AMP. N6-(1,2-Dicarboxyethyl)-AMP <=> Fumarate + AMP (R01083, EC 4.3.2.2). Catalysed by adenylosuccinate lyase: DW352_01405.
3. AMP <=> ADP. ATP + AMP <=> 2 ADP (R00127, EC 2.7.4.3). Catalysed by adenylate kinase: DW352_03060.
4. ADP <=> ATP. ATP + NDP <=> ADP + Nucleoside triphosphate (R00331, EC 2.7.4.6). Catalysed by nucleoside-diphosphate kinase: DW352_08215.

[Guanine ribonucleotide degradation, GMP => Urate (module M00959, complete in this genome)]
1. GMP => Guanosine. GMP + H2O <=> Guanosine + Orthophosphate (R01227, EC 3.1.3.5). Catalysed by 5'-nucleotidase: DW352_16140; 5'/3'-nucleotidase: DW352_06060.
2. Guanosine <=> Guanine. Guanosine + Orthophosphate <=> Guanine + alpha-D-Ribose 1-phosphate (R02147, EC 2.4.2.1). Catalysed by purine-nucleoside/S-methyl-5'-thioadenosine phosphorylase / adenosine deaminase: pgeF.
3. Guanine => Xanthine. Guanine + H2O <=> Xanthine + Ammonia (R01676, EC 3.5.4.3). Catalysed by guanine deaminase: guaD (DW352_22230).
4. Xanthine => Urate. Reaction R02103 (DW352_26085, DW352_26090, DW352_26095), as in step 7 of module M00958.

[Further reactions]
Adenine <=> AMP. AMP + Diphosphate <=> Adenine + 5-Phospho-alpha-D-ribose 1-diphosphate (R00190, EC 2.4.2.7). Catalysed by adenine phosphoribosyltransferase: DW352_24270.
dGTP => Deoxyguanosine. dGTP + H2O <=> Deoxyguanosine + Triphosphate (R01856, EC 3.1.5.1). Catalysed by dGTPase: DW352_06135.
dGMP => Deoxyguanosine. dGMP + H2O <=> Deoxyguanosine + Orthophosphate (R01968, EC 3.1.3.5, 3.1.3.89). Catalysed by 5'-nucleotidase: DW352_16140; 5'/3'-nucleotidase: DW352_06060; 5'-nucleotidase: DW352_24570.
Guanine => GMP. GMP + Diphosphate <=> Guanine + 5-Phospho-alpha-D-ribose 1-diphosphate (R01229, EC 2.4.2.22). Catalysed by xanthine phosphoribosyltransferase: DW352_02305.
dGMP <=> dGDP. ATP + dGMP <=> ADP + dGDP (R02090, EC 2.7.4.8). Catalysed by guanylate kinase: DW352_08300.
Cytosine => Uracil. Cytosine + H2O <=> Uracil + Ammonia (R00974, EC 3.5.4.1). Catalysed by cytosine/creatinine deaminase: DW352_12250, DW352_22040.
Uracil => UMP. UMP + Diphosphate <=> Uracil + 5-Phospho-alpha-D-ribose 1-diphosphate (R00966, EC 2.4.2.9). Catalysed by uracil phosphoribosyltransferase: DW352_09575.
UMP => Uridine. UMP + H2O <=> Uridine + Orthophosphate (R00963, EC 3.1.3.5). Catalysed by 5'-nucleotidase: DW352_16140; 5'/3'-nucleotidase: DW352_06060.
CMP => Cytidine. CMP + H2O <=> Cytidine + Orthophosphate (R00511, EC 3.1.3.5). Catalysed by 5'-nucleotidase: DW352_16140; 5'/3'-nucleotidase: DW352_06060.
CMP <=> CDP. ATP + CMP <=> ADP + CDP (R00512, EC 2.7.4.25). Catalysed by CMP/dCMP kinase: DW352_18595.
Cytidine => Uridine. Cytidine + H2O <=> Uridine + Ammonia (R01878, EC 3.5.4.5). Catalysed by cytidine deaminase: DW352_11200.
dUMP => dUDP. ATP + dUMP <=> ADP + dUDP (R02098, EC 2.7.4.9). Catalysed by dTMP kinase: DW352_05070.
dUMP => Deoxyuridine. dUMP + H2O <=> Deoxyuridine + Orthophosphate (R02102, EC 3.1.3.5, 3.1.3.89). Catalysed by 5'-nucleotidase: DW352_16140; 5'/3'-nucleotidase: DW352_06060; 5'-nucleotidase: DW352_24570.
dCMP => Deoxycytidine. dCMP + H2O <=> Deoxycytidine + Orthophosphate (R01664, EC 3.1.3.5, 3.1.3.89). Catalysed by 5'-nucleotidase: DW352_16140; 5'/3'-nucleotidase: DW352_06060; 5'-nucleotidase: DW352_24570.
dCMP <=> dCDP. ATP + dCMP <=> ADP + dCDP (R01665, EC 2.7.4.25). Catalysed by CMP/dCMP kinase: DW352_18595.
Deoxycytidine => Deoxyuridine. Deoxycytidine + H2O <=> Deoxyuridine + Ammonia (R02485, EC 3.5.4.5). Catalysed by cytidine deaminase: DW352_11200.
dCTP => dUTP. dCTP + H2O <=> dUTP + Ammonia (R02325, EC 3.5.4.13). Catalysed by dCTP deaminase: higA (DW352_18890), DW352_22220.
dTMP => Thymidine. dTMP + H2O <=> Thymidine + Orthophosphate (R01569, EC 3.1.3.5, 3.1.3.89). Catalysed by 5'-nucleotidase: DW352_16140; 5'/3'-nucleotidase: DW352_06060; 5'-nucleotidase: DW352_24570.
Thymidine <=> Thymine. Thymidine + Orthophosphate <=> Thymine + 2-Deoxy-D-ribose 1-phosphate (R01570, EC 2.4.2.4). Catalysed by thymidine phosphorylase: DW352_17240.
dTTP => dTMP. dTTP + H2O <=> dTMP + Diphosphate (R11323, EC 3.6.1.9, 3.6.1.-). Catalysed by nucleoside triphosphate diphosphatase: DW352_04840; nucleoside triphosphate pyrophosphatase: DW352_14305, DW352_18940.
Adenosine <=> Adenine. Adenosine + Orthophosphate <=> Adenine + alpha-D-Ribose 1-phosphate (R01561, EC 2.4.2.1). Catalysed by purine-nucleoside/S-methyl-5'-thioadenosine phosphorylase / adenosine deaminase: pgeF.
Xanthine => Xanthosine 5'-phosphate. Xanthosine 5'-phosphate + Diphosphate <=> Xanthine + 5-Phospho-alpha-D-ribose 1-diphosphate (R02142, EC 2.4.2.22). Catalysed by xanthine phosphoribosyltransferase: DW352_02305.
Xanthosine 5'-phosphate => Xanthosine. Xanthosine 5'-phosphate + H2O <=> Xanthosine + Orthophosphate (R02719, EC 3.1.3.5). Catalysed by 5'-nucleotidase: DW352_16140; 5'/3'-nucleotidase: DW352_06060.
ATP => AMP. ATP + H2O <=> AMP + Diphosphate (R00087, EC 3.6.1.9). Catalysed by nucleoside triphosphate diphosphatase: DW352_04840.
GTP => GMP. GTP + H2O <=> GMP + Diphosphate (R00426, EC 3.6.1.9). Catalysed by nucleoside triphosphate diphosphatase: DW352_04840.
UTP => UMP. UTP + H2O <=> UMP + Diphosphate (R00662, EC 3.6.1.9, 3.6.1.-). Catalysed by nucleoside triphosphate diphosphatase: DW352_04840; nucleoside triphosphate pyrophosphatase: DW352_14305, DW352_18940.
CTP => CMP. CTP + H2O <=> CMP + Diphosphate (R00515, EC 3.6.1.9, 3.6.1.-). Catalysed by nucleoside triphosphate diphosphatase: DW352_04840; nucleoside triphosphate pyrophosphatase: DW352_14305, DW352_18940.
XTP => Xanthosine 5'-phosphate. XTP + H2O <=> Xanthosine 5'-phosphate + Diphosphate (R02720, EC 3.6.1.66). Catalysed by XTP/dITP diphosphohydrolase: rdgB (DW352_17775).
dIDP <=> dITP. ATP + dIDP <=> ADP + dITP (R03530, EC 2.7.4.6). Catalysed by nucleoside-diphosphate kinase: DW352_08215.
dITP => 2'-Deoxyinosine 5'-phosphate. dITP + H2O <=> 2'-Deoxyinosine 5'-phosphate + Diphosphate (R03531, EC 3.6.1.66). Catalysed by XTP/dITP diphosphohydrolase: rdgB.
2'-Deoxyinosine 5'-phosphate => Deoxyinosine. 2'-Deoxyinosine 5'-phosphate + H2O <=> Deoxyinosine + Orthophosphate (R12958, EC 3.1.3.5, 3.1.3.89). Catalysed by 5'-nucleotidase: DW352_16140; 5'/3'-nucleotidase: DW352_06060; 5'-nucleotidase: DW352_24570.
IDP <=> ITP. ATP + IDP <=> ADP + ITP (R00722, EC 2.7.4.6). Catalysed by nucleoside-diphosphate kinase: DW352_08215.
dAMP <=> dADP. ATP + dAMP <=> ADP + dADP (R01547, EC 2.7.4.3). Catalysed by adenylate kinase: DW352_03060.
dAMP => Deoxyadenosine. dAMP + H2O <=> Deoxyadenosine + Orthophosphate (R02088, EC 3.1.3.5, 3.1.3.89). Catalysed by 5'-nucleotidase: DW352_16140; 5'/3'-nucleotidase: DW352_06060; 5'-nucleotidase: DW352_24570.

[Modules complete in this genome]
Adenine ribonucleotide biosynthesis, IMP => ADP,ATP (M00049)
Guanine ribonucleotide biosynthesis, IMP => GDP,GTP (M00050)
Pyrimidine ribonucleotide biosynthesis, UMP => UDP/UTP,CDP/CTP (M00052)
Deoxyribonucleotide biosynthesis, ADP/GDP/CDP/UDP => dATP/dGTP/dCTP/dUTP (M00053)
Pyrimidine deoxyribonucleotide biosynthesis, UDP => dTTP (M00938)
Guanine ribonucleotide degradation, GMP => Urate (M00959)
Adenine ribonucleotide degradation, AMP => Urate (M00958)
